Pyrimidine metabolism in Saccharothrix espanaensis DSM 44229
Subsystem of KBase model GCF_000328705.1, a genome-scale metabolic model of Saccharothrix espanaensis DSM 44229. It holds 50 reactions and 45 genes.
The model file names no subsystems; reactions are grouped by the subsystem or pathway that their identifiers have in BiGG, VMH, KEGG or MetaCyc, so a group may be only a fragment of its pathway.

reaction | equation | compartment | EC | gene rule | PMID
ATP:CMP phosphotransferase | ATP + CMP + H+ ⇌ ADP + CDP | cytosol | 2.7.4.14, 2.7.4.25 | BN6_RS09565 | -
2'-Deoxycytidine diphosphate:oxidized-thioredoxin 2'-oxidoreductase | CDP + trdrd → H2O + dCDP + trdox | cytosol | 1.17.4.1 | BN6_RS23800 | -
ATP:dCDP phosphotransferase | ATP + dCDP ⇌ ADP + dCTP | cytosol | 2.7.4.6 | BN6_RS06925 | -
dCTP aminohydrolase | H2O + H+ + dCTP → NH3 + dUTP | cytosol | 3.5.4.13 | BN6_RS40465 | -
ATP:dUDP phosphotransferase | ATP + dUDP ⇌ ADP + dUTP | cytosol | 2.7.4.6 | BN6_RS06925 | -
dUTP nucleotidohydrolase | H2O + dUTP → PPi + 2 H+ + dUMP | cytosol | 3.6.1.19, 3.6.1.23 | BN6_RS08825 | -
ATP:deoxyuridine 5'-phosphotransferase | ATP + Deoxyuridine ⇌ ADP + H+ + dUMP | cytosol | 2.7.1.21 | BN6_RS20840 | -
2'-Deoxyuridine 5'-monophosphate phosphohydrolase | H2O + dUMP → Phosphate + Deoxyuridine | cytosol | 3.1.3.5 | BN6_RS00885 or BN6_RS22430 | -
deoxyuridine:orthophosphate 2-deoxy-D-ribosyltransferase | Phosphate + Deoxyuridine ⇌ Uracil + deoxyribose-1-phosphate | cytosol | 2.4.2.1, 2.4.2.23, 2.4.2.3 | BN6_RS37225 | -
uracil hydro-lyase (adding D-ribose 5-phosphate;pseudouridine-5'-phosphate-forming) | Uracil + ribose-5-phosphate → H2O + Pseudouridine 5'-phosphate | cytosol | 3.2.-.-, 4.2.1.70 | (BN6_RS38240 and BN6_RS33655) or (BN6_RS31015 and BN6_RS31600 and BN6_RS33220) | -
UMP:diphosphate phospho-alpha-D-ribosyltransferase | Uracil + PRPP → PPi + H+ + UMP | cytosol | 2.4.2.9 | BN6_RS30430 and BN6_RS37285 | -
Uridine 5'-monophosphate phosphohydrolase | H2O + UMP → Phosphate + Uridine | cytosol | 3.1.3.5 | BN6_RS00885 | -
Uridine:phosphate alpha-D-ribosyltransferase | Phosphate + Uridine ⇌ Uracil + Ribose 1-phosphate | cytosol | 2.4.2.2, 2.4.2.3 | BN6_RS21195 | -
GTP:uridine 5'-phosphotransferase | GTP + Uridine ⇌ GDP + H+ + UMP | cytosol | 2.7.1.48 | BN6_RS06345 and BN6_RS02180 | -
ATP:uridine 5'-phosphotransferase | ATP + Uridine ⇌ ADP + H+ + UMP | cytosol | 2.7.1.48 | BN6_RS06345 and BN6_RS02180 | -
ITP:uridine 5'-phosphotransferase | ITP + Uridine ⇌ H+ + IDP + UMP | cytosol | 2.7.1.48 | BN6_RS06345 and BN6_RS02180 | -
ITP:cytidine 5'-phosphotransferase | ITP + Cytidine ⇌ CMP + H+ + IDP | cytosol | 2.7.1.48 | BN6_RS09565 | -
Cytidine aminohydrolase | H2O + H+ + Cytidine ⇌ NH3 + Uridine | cytosol | 3.5.4.5 | BN6_RS05745 and BN6_RS37405 | -
thymidine:phosphate deoxy-alpha-D-ribosyltransferase | Phosphate + Thymidine ⇌ Thymine + deoxyribose-1-phosphate | cytosol | 2.4.2.2, 2.4.2.4 | BN6_RS37400 | -
5,10-Methylenetetrahydrofolate:dUMP C-methyltransferase | 5-10-Methylenetetrahydrofolate + dUMP → dTMP + Dihydrofolate | cytosol | 2.1.1.45 | - | -
Thymidylate 5'-phosphohydrolase | H2O + dTMP → Phosphate + Thymidine | cytosol | 3.1.3.35, 3.1.3.5 | BN6_RS00885 | -
ATP:thymidine 5'-phosphotransferase | ATP + Thymidine ⇌ ADP + H+ + dTMP | cytosol | 2.7.1.21 | BN6_RS20840 | -
ATP:dTMP phosphotransferase | ATP + H+ + dTMP ⇌ ADP + dTDP | cytosol | 2.7.4.12, 2.7.4.13, 2.7.4.9 | BN6_RS01630 and BN6_RS36735 | -
ATP:dTDP phosphotransferase | ATP + dTDP ⇌ ADP + TTP | cytosol | 2.7.4.6 | BN6_RS06925 | -
ATP:dCMP phosphotransferase | ATP + H+ + dCMP ⇌ ADP + dCDP | cytosol | 2.7.4.14, 2.7.4.25 | BN6_RS09565 | -
NADPH:oxidized-thioredoxin oxidoreductase | NADPH + H+ + trdox ⇌ NADP + trdrd | cytosol | 1.6.4.5, 1.8.1.9 | BN6_RS03970 and BN6_RS26660 and BN6_RS23350 and BN6_RS21495 and BN6_RS41325 and BN6_RS21160 and BN6_RS11770 | -
2'-Deoxyuridine 5'-diphosphate:oxidized-thioredoxin 2'-oxidoreductase | UDP + trdrd → H2O + dUDP + trdox | cytosol | 1.17.4.1 | BN6_RS23800 | -
ATP:CDP phosphotransferase | ATP + CDP ⇌ ADP + CTP | cytosol | 2.7.4.6 | BN6_RS06925 | -
UTP:ammonia ligase(ADP-forming) | ATP + NH3 + UTP ⇌ ADP + Phosphate + CTP + 2 H+ | cytosol | 6.3.4.2 | BN6_RS31655 | -
CTP aminohydrolase | H2O + CTP + H+ → NH3 + UTP | cytosol | 3.5.4.13 | BN6_RS40465 | -
UTP:L-glutamine amido-ligase (ADP-forming) | H2O + ATP + L-Glutamine + UTP → ADP + Phosphate + L-Glutamate + CTP + 2 H+ | cytosol | 6.3.4.2 | BN6_RS31655 | -
UTP:cytidine 5'-phosphotransferase | UTP + Cytidine ⇌ UDP + CMP + H+ | cytosol | 2.7.1.48 | BN6_RS06345 and BN6_RS02180 | -
ATP:UDP phosphotransferase | ATP + UDP ⇌ ADP + UTP | cytosol | 2.7.4.6 | BN6_RS06925 | -
2'-Deoxycytidine 5'-monophosphate phosphohydrolase | H2O + dCMP → Phosphate + Deoxycytidine | cytosol | 3.1.3.-, 3.1.3.5 | BN6_RS00885 | -
Deoxycytidine aminohydrolase | H2O + H+ + Deoxycytidine → NH3 + Deoxyuridine | cytosol | 3.5.4.14, 3.5.4.5 | BN6_RS05745 and BN6_RS37405 | -
Cytosine aminohydrolase | H2O + H+ + Cytosine → NH3 + Uracil | cytosol | 3.5.4.1 | BN6_RS21220 and BN6_RS02865 and BN6_RS31510 and BN6_RS00160 | -
Orotidine-5'-phosphate:diphosphate phospho-alpha-D-ribosyl-transferase | PRPP + Orotate → PPi + H+ + Orotidylic acid | cytosol | 2.4.2.10 | BN6_RS40345 | -
orotidine-5'-phosphate carboxy-lyase (UMP-forming) | H+ + Orotidylic acid → CO2 + UMP | cytosol | 4.1.1.23 | BN6_RS30400 | -
(S)-Dihydroorotate amidohydrolase | H2O + S-Dihydroorotate ⇌ H+ + N-Carbamoyl-L-aspartate | cytosol | 3.5.2.3 | BN6_RS30420 | -
2',3'-Cyclic CMP 3'-nucleotidohydrolase | H2O + 2',3'-Cyclic CMP → H+ + 3'-CMP | cytosol | 3.1.4.16 | BN6_RS12235 | -
Cytidine-5'-monophosphate phosphohydrolase | H2O + CMP → Phosphate + Cytidine | cytosol | 3.1.3.5, 3.1.3.91 | BN6_RS00885 | -
GTP:cytidine 5'-phosphotransferase | GTP + Cytidine ⇌ GDP + CMP + H+ | cytosol | 2.7.1.-, 2.7.1.48 | BN6_RS06345 and BN6_RS02180 | -
ATP:cytidine 5'-phosphotransferase | ATP + Cytidine ⇌ ADP + CMP + H+ | cytosol | 2.7.1.-, 2.7.1.213, 2.7.1.48 | BN6_RS06345 and BN6_RS02180 | -
2',3'-Cyclic UMP 3'-nucleotidohydrolase | H2O + 2',3'-Cyclic UMP → H+ + 3'-UMP | cytosol | 3.1.4.16 | BN6_RS12235 | -
5-Methylcytosine aminohydrolase | H2O + H+ + 5-Methylcytosine → NH3 + Thymine | cytosol | 3.5.4.1 | BN6_RS02865 and BN6_RS21220 and BN6_RS00160 and BN6_RS31510 | -
P1,P4-bis(5'-uridyl)-tetraphosphate uridylohydrolase | H2O + UppppU → UTP + H+ + UMP | cytosol | 3.6.1.17 | BN6_RS06690 | -
hydrogen-carbonate:L-glutamine amido-ligase (ADP-forming, carbamate-phosphorylating) | H2O + 2 ATP + L-Glutamine + H2CO3 → 2 ADP + Phosphate + L-Glutamate + 2 H+ + Carbamoylphosphate | cytosol | 6.3.5.5 | BN6_RS30410 and BN6_RS30405 | -
Carbamoyl-phosphate:L-aspartate carbamoyltransferase | L-Aspartate + Carbamoylphosphate → Phosphate + H+ + N-Carbamoyl-L-aspartate | cytosol | 2.1.3.2 | BN6_RS30425 | -
5,6-Dihydrouracil amidohydrolase | H2O + Hydrouracil → H+ + 3-Ureidopropanoate | cytosol | 3.5.2.2 | BN6_RS14785 | -
5,6-Dihydrothymine amidohydrolase | H2O + Dihydrothymine → H+ + 3-Ureidoisobutyrate | cytosol | 3.5.2.2 | BN6_RS14785 | -

Genes: BN6_RS09565, BN6_RS06925, BN6_RS00885, BN6_RS30400, BN6_RS21220, BN6_RS02865, BN6_RS31510, BN6_RS00160, BN6_RS40345, BN6_RS30420, BN6_RS06345, BN6_RS02180, BN6_RS12235, BN6_RS37400, BN6_RS20840, BN6_RS38240, BN6_RS33655, BN6_RS31015, BN6_RS31600, BN6_RS33220, BN6_RS30430, BN6_RS37285, BN6_RS31655, BN6_RS30425, BN6_RS06690, BN6_RS40465, BN6_RS30410, BN6_RS30405, BN6_RS21195, BN6_RS05745, BN6_RS37405, BN6_RS14785, BN6_RS23800, BN6_RS22430, BN6_RS37225, BN6_RS08825, BN6_RS01630, BN6_RS36735, BN6_RS03970, BN6_RS26660, BN6_RS23350, BN6_RS21495, BN6_RS41325, BN6_RS21160, BN6_RS11770